Pathway: Metabolic pathways - Pseudomonas protegens Cab57 (part 3 of 10)
KEGG pathway ppro01100
Organism: Pseudomonas protegens Cab57 (Prokaryotes > Bacteria > other Gammaproteobacteria > Pseudomonas)
Projected from a reference pathway through KEGG orthologs, so not all of it need apply to this organism.

[Gluconeogenesis, oxaloacetate => fructose-6P (module M00003, complete in this genome)]
(8) D-Fructose 1,6-bisphosphate <=> D-Fructose 6-phosphate. D-Fructose 1,6-bisphosphate + H2O <=> D-Fructose 6-phosphate + Orthophosphate (R00762, EC 3.1.3.11). Catalysed by fructose-1,6-bisphosphatase I: PPC_0406.

[Benzoate degradation, benzoate => catechol / methylbenzoate => methylcatechol (module M00551, complete in this genome)]
(1) Benzoate <=> (1R,6S)-1,6-Dihydroxycyclohexa-2,4-diene-1-carboxylate. Benzoate + NADH + H+ + Oxygen <=> (1R,6S)-1,6-Dihydroxycyclohexa-2,4-diene-1-carboxylate + NAD+ (R05621, EC 1.14.12.10). Catalysed by benzoate/toluate 1,2-dioxygenase subunit alpha: PPC_3954; benzoate/toluate 1,2-dioxygenase subunit beta: xylYI (PPC_3953); benzoate/toluate 1,2-dioxygenase reductase component: PPC_3952.
(2) (1R,6S)-1,6-Dihydroxycyclohexa-2,4-diene-1-carboxylate <=> Catechol. (1R,6S)-1,6-Dihydroxycyclohexa-2,4-diene-1-carboxylate + NAD+ <=> Catechol + NADH + CO2 + H+ (R00813, EC 1.3.1.25). Catalysed by dihydroxycyclohexadiene carboxylate dehydrogenase: benD (PPC_3951).
(3) New starting compound: Toluate <=> cis-1,2-Dihydroxy-4-methylcyclohexa-3,5-diene-1-carboxylate. Toluate + Oxygen + NADH + H+ <=> cis-1,2-Dihydroxy-4-methylcyclohexa-3,5-diene-1-carboxylate + NAD+ (R05290, EC 1.14.12.-). Catalysed by benzoate/toluate 1,2-dioxygenase subunit alpha: PPC_3954; benzoate/toluate 1,2-dioxygenase subunit beta: xylYI; benzoate/toluate 1,2-dioxygenase reductase component: PPC_3952.
(4) cis-1,2-Dihydroxy-4-methylcyclohexa-3,5-diene-1-carboxylate <=> 4-Methylcatechol. cis-1,2-Dihydroxy-4-methylcyclohexa-3,5-diene-1-carboxylate + NAD+ <=> 4-Methylcatechol + CO2 + NADH + H+ (R05292, EC 1.3.1.67). Catalysed by dihydroxycyclohexadiene carboxylate dehydrogenase: benD.
(5) New starting compound: o-Toluate <=> 1,2-Dihydroxy-6-methylcyclohexa-3,5-dienecarboxylate. o-Toluate + Oxygen + NADH + H+ <=> 1,2-Dihydroxy-6-methylcyclohexa-3,5-dienecarboxylate + NAD+ (R05428, EC 1.14.12.-). Catalysed by benzoate/toluate 1,2-dioxygenase subunit alpha: PPC_3954; benzoate/toluate 1,2-dioxygenase subunit beta: xylYI; benzoate/toluate 1,2-dioxygenase reductase component: PPC_3952.
(6) 1,2-Dihydroxy-6-methylcyclohexa-3,5-dienecarboxylate <=> 2,3-Dihydroxytoluene. 1,2-Dihydroxy-6-methylcyclohexa-3,5-dienecarboxylate + NAD+ <=> 2,3-Dihydroxytoluene + NADH + CO2 + H+ (R05314, EC 1.3.1.68). Catalysed by dihydroxycyclohexadiene carboxylate dehydrogenase: benD.
(7) New starting compound: m-Methylbenzoate <=> 1,6-Dihydroxy-5-methylcyclohexa-2,4-dienecarboxylate. m-Methylbenzoate + NADH + Oxygen + H+ <=> 1,6-Dihydroxy-5-methylcyclohexa-2,4-dienecarboxylate + NAD+ (R05665, EC 1.14.12.-). Catalysed by benzoate/toluate 1,2-dioxygenase subunit alpha: PPC_3954; benzoate/toluate 1,2-dioxygenase subunit beta: xylYI; benzoate/toluate 1,2-dioxygenase reductase component: PPC_3952.
(8) 1,6-Dihydroxy-5-methylcyclohexa-2,4-dienecarboxylate <=> 2,3-Dihydroxytoluene. 1,6-Dihydroxy-5-methylcyclohexa-2,4-dienecarboxylate + NAD+ <=> 2,3-Dihydroxytoluene + CO2 + NADH + H+ (R05309, EC 1.3.1.-). Catalysed by dihydroxycyclohexadiene carboxylate dehydrogenase: benD.

[PreQ1 biosynthesis, GTP => 7-Aminomethyl-7-deazaguanine (module M00988, complete in this genome)]
(1) GTP <=> Formamidopyrimidine nucleoside triphosphate. Reaction R00428 (folE1, PPC_2298, folE, PPC_6131), as in step 1 of module M00126.
(2) Formamidopyrimidine nucleoside triphosphate <=> 2,5-Diaminopyrimidine nucleoside triphosphate. Reaction R05046 (folE1, PPC_2298, folE, PPC_6131), as in step 2 of module M00126.
(3) 2,5-Diaminopyrimidine nucleoside triphosphate <=> 2,5-Diamino-6-(5'-triphosphoryl-3',4'-trihydroxy-2'-oxopentyl)-amino-4-oxopyrimidine. Reaction R05048 (folE1, PPC_2298, folE, PPC_6131), as in step 3 of module M00126.
(4) 2,5-Diamino-6-(5'-triphosphoryl-3',4'-trihydroxy-2'-oxopentyl)-amino-4-oxopyrimidine <=> 7,8-Dihydroneopterin 3'-triphosphate. Reaction R04639 (folE1, PPC_2298, folE, PPC_6131), as in step 4 of module M00126.
(5) 7,8-Dihydroneopterin 3'-triphosphate <=> 6-Carboxy-5,6,7,8-tetrahydropterin. 7,8-Dihydroneopterin 3'-triphosphate + H2O <=> 6-Carboxy-5,6,7,8-tetrahydropterin + Acetaldehyde + Triphosphate (R09959, EC 4.1.2.50). Catalysed by 6-pyruvoyltetrahydropterin/6-carboxytetrahydropterin synthase: queD (PPC_4115).
(6) 6-Carboxy-5,6,7,8-tetrahydropterin <=> 7-Carboxy-7-carbaguanine. 6-Carboxy-5,6,7,8-tetrahydropterin <=> 7-Carboxy-7-carbaguanine + Ammonia (R10002, EC 4.3.99.3). Catalysed by 7-carboxy-7-deazaguanine synthase: PPC_4763.
(7) 7-Carboxy-7-carbaguanine <=> 7-Cyano-7-carbaguanine. 2 ATP + Ammonia + 7-Carboxy-7-carbaguanine <=> 2 AMP + 2 Diphosphate + 7-Cyano-7-carbaguanine (R09978, EC 6.3.4.20). Catalysed by 7-cyano-7-deazaguanine synthase: PPC_4762, queC (PPC_5030).
(8) 7-Cyano-7-carbaguanine <=> 7-Aminomethyl-7-carbaguanine. 7-Aminomethyl-7-carbaguanine + 2 NADP+ <=> 7-Cyano-7-carbaguanine + 2 NADPH + 2 H+ (R07605, EC 1.7.1.13). Catalysed by 7-cyano-7-deazaguanine reductase: queF (PPC_2039).

[Methylcitrate cycle (module M00982, complete in this genome)]
(1) Oxaloacetate + Propanoyl-CoA <=> 2-Methylcitrate. 2-Methylcitrate + CoA <=> Propanoyl-CoA + Oxaloacetate + H2O (R00931, EC 2.3.3.5). Catalysed by 2-methylcitrate synthase: PPC_1906.
(2) 2-Methylcitrate <=> 2-Methyl-trans-aconitate. 2-Methylcitrate <=> 2-Methyl-trans-aconitate + H2O (R11263, EC 4.2.1.117). Catalysed by 2-methylcitrate dehydratase (2-methyl-trans-aconitate forming): PPC_1907.
(3) 2-Methyl-trans-aconitate <=> (Z)-But-2-ene-1,2,3-tricarboxylate (R11264, EC 5.3.3.-). Catalysed by 2-methylaconitate isomerase: prpF (PPC_1908).
  Alternative to steps 2-3: 2-Methylcitrate <=> (Z)-But-2-ene-1,2,3-tricarboxylate. 2-Methylcitrate <=> (Z)-But-2-ene-1,2,3-tricarboxylate + H2O (R04424, EC 4.2.1.79). Catalysed by 2-methylcitrate dehydratase: PPC_1909.
(4) (Z)-But-2-ene-1,2,3-tricarboxylate <=> (2S,3R)-3-Hydroxybutane-1,2,3-tricarboxylate. (2S,3R)-3-Hydroxybutane-1,2,3-tricarboxylate <=> (Z)-But-2-ene-1,2,3-tricarboxylate + H2O (R04425, EC 4.2.1.99). Catalysed by aconitate hydratase 2 / 2-methylisocitrate dehydratase: PPC_2682; aconitate hydratase A / 2-methylisocitrate dehydratase: acnA (PPC_2000).
(5) (2S,3R)-3-Hydroxybutane-1,2,3-tricarboxylate <=> Succinate. (2S,3R)-3-Hydroxybutane-1,2,3-tricarboxylate <=> Pyruvate + Succinate (R00409, EC 4.1.3.30). Catalysed by isocitrate/methylisocitrate lyase: PPC_3995; methylisocitrate lyase: PPC_1905.
(6) Succinate <=> Fumarate. Quinone + Succinate <=> Hydroquinone + Fumarate (R02164, EC 1.3.5.1). Catalysed by succinate dehydrogenase flavoprotein subunit: sdhA (PPC_1770); succinate dehydrogenase iron-sulfur subunit: sdhB (PPC_1771); succinate dehydrogenase cytochrome b subunit: PPC_1768; succinate dehydrogenase membrane anchor subunit: PPC_1769.
(7) Fumarate <=> (S)-Malate. (S)-Malate <=> Fumarate + H2O (R01082, EC 4.2.1.2). Catalysed by fumarate hydratase, class I: PPC_4809; fumarate hydratase, class II: fumC (PPC_0942), fumC_2 (PPC_2158), PPC_4438.
(8) (S)-Malate <=> Oxaloacetate. Reaction R00342 or R00361. No gene is listed for this step.

[Citrate cycle, first carbon oxidation, oxaloacetate => 2-oxoglutarate (module M00010, complete in this genome)]
(1) Oxaloacetate + Acetyl-CoA <=> Citrate. Citrate + CoA <=> Acetyl-CoA + H2O + Oxaloacetate (R00351, EC 2.3.3.1, 2.3.3.5). Catalysed by citrate synthase: gltA (PPC_1767); 2-methylcitrate synthase: PPC_1906.
(2) Citrate <=> Isocitrate. Citrate <=> cis-Aconitate + H2O (R01325, EC 4.2.1.3). Catalysed by aconitate hydratase 2 / 2-methylisocitrate dehydratase: PPC_2682; aconitate hydratase A / 2-methylisocitrate dehydratase: acnA. Then: Isocitrate <=> cis-Aconitate + H2O (R01900, EC 4.2.1.3). Catalysed by aconitate hydratase 2 / 2-methylisocitrate dehydratase: PPC_2682; aconitate hydratase A / 2-methylisocitrate dehydratase: acnA. Alternatively: Citrate <=> Isocitrate (R01324, EC 4.2.1.3). Catalysed by aconitate hydratase 2 / 2-methylisocitrate dehydratase: PPC_2682; aconitate hydratase A / 2-methylisocitrate dehydratase: acnA.
(3) Isocitrate <=> 2-Oxoglutarate. Isocitrate + NADP+ <=> Oxalosuccinate + NADPH + H+ (R01899, EC 1.1.1.42). Catalysed by isocitrate dehydrogenase: icd_1 (PPC_3985), icd (PPC_3987). Then: Oxalosuccinate <=> 2-Oxoglutarate + CO2 (R00268, EC 1.1.1.42). Catalysed by isocitrate dehydrogenase: icd_1, icd. Alternatively: Isocitrate + NADP+ <=> 2-Oxoglutarate + CO2 + NADPH + H+ (R00267, EC 1.1.1.42). Catalysed by isocitrate dehydrogenase: icd_1, icd.

[Pyridoxal phosphate biosynthesis, erythrose-4P => pyridoxal-P (module M00124, complete in this genome)]
(1) D-Erythrose 4-phosphate <=> 4-Phospho-D-erythronate. D-Erythrose 4-phosphate + NAD+ + H2O <=> 4-Phospho-D-erythronate + NADH + H+ (R01825, EC 1.2.1.72). Catalysed by D-erythrose 4-phosphate dehydrogenase: epd (PPC_5731).
(2) 4-Phospho-D-erythronate <=> 2-Oxo-3-hydroxy-4-phosphobutanoate. 4-Phospho-D-erythronate + NAD+ <=> 2-Oxo-3-hydroxy-4-phosphobutanoate + NADH + H+ (R04210, EC 1.1.1.290). Catalysed by erythronate-4-phosphate dehydrogenase: PPC_2004.
(3) 2-Oxo-3-hydroxy-4-phosphobutanoate <=> O-Phospho-4-hydroxy-L-threonine. O-Phospho-4-hydroxy-L-threonine + 2-Oxoglutarate <=> 2-Oxo-3-hydroxy-4-phosphobutanoate + L-Glutamate (R05085, EC 2.6.1.52). Catalysed by phosphoserine aminotransferase: serC (PPC_4423).
(4) O-Phospho-4-hydroxy-L-threonine <=> 2-Amino-3-oxo-4-phosphonooxybutyrate. O-Phospho-4-hydroxy-L-threonine + NAD+ <=> 2-Amino-3-oxo-4-phosphonooxybutyrate + NADH + H+ (R05681, EC 1.1.1.262). Catalysed by 4-hydroxythreonine-4-phosphate dehydrogenase: pdxA (PPC_5594).
(5) 2-Amino-3-oxo-4-phosphonooxybutyrate <=> 3-Amino-2-oxopropyl phosphate. 2-Amino-3-oxo-4-phosphonooxybutyrate <=> 3-Amino-2-oxopropyl phosphate + CO2 (R07406, EC 1.1.1.262). Catalysed by 4-hydroxythreonine-4-phosphate dehydrogenase: pdxA.
(6) 3-Amino-2-oxopropyl phosphate <=> Pyridoxine phosphate. 3-Amino-2-oxopropyl phosphate + 1-Deoxy-D-xylulose 5-phosphate <=> Pyridoxine phosphate + Orthophosphate + 2 H2O (R05838, EC 2.6.99.2). Catalysed by pyridoxine 5-phosphate synthase: PPC_1111.
(7) Pyridoxine phosphate <=> Pyridoxal phosphate. Pyridoxine phosphate + Oxygen <=> Hydrogen peroxide + Pyridoxal phosphate (R00278, EC 1.4.3.5). Catalysed by pyridoxamine 5'-phosphate oxidase: pdxH (PPC_1337).

[Betaine degradation, bacteria, betaine => pyruvate (module M00975, complete in this genome)]
(1) Betaine <=> N,N-Dimethylglycine. Betaine + NADH + H+ + Oxygen <=> N,N-Dimethylglycine + NAD+ + Formaldehyde + H2O (R13016, EC 1.14.13.251). Catalysed by glycine betaine monooxygenase A: PPC_5682; glycine betaine monooxygenase B: PPC_5681.
(2) N,N-Dimethylglycine <=> Sarcosine. N,N-Dimethylglycine + 2 Oxidized ferredoxin + H2O <=> Sarcosine + Formaldehyde + 2 Reduced ferredoxin + 2 H+ (R13028, EC 1.5.7.3). Catalysed by N,N-dimethylglycine/sarcosine dehydrogenase: PPC_5686; N,N-dimethylglycine/sarcosine dehydrogenase ferredoxin subunit: PPC_5685; N,N-dimethylglycine/sarcosine catabolism electron transfer flavoprotein subunit alpha: PPC_5684; N,N-dimethylglycine/sarcosine catabolism electron transfer flavoprotein subunit beta: PPC_5683.
(3) Sarcosine <=> Glycine. Sarcosine + H2O + Oxygen <=> Glycine + Formaldehyde + Hydrogen peroxide (R00610, EC 1.5.3.1). Catalysed by sarcosine oxidase: solA (PPC_2376); sarcosine oxidase, subunit alpha: PPC_5673; sarcosine oxidase, subunit beta: soxB1 (PPC_5675); sarcosine oxidase, subunit delta: PPC_5674; sarcosine oxidase, subunit gamma: soxG (PPC_5672). Alternatively: Sarcosine + Tetrahydrofolate + Oxygen <=> Glycine + 5,10-Methylenetetrahydrofolate + Hydrogen peroxide (R12967, EC 1.5.3.24). Catalysed by sarcosine oxidase, subunit alpha: PPC_5673; sarcosine oxidase, subunit beta: soxB1; sarcosine oxidase, subunit delta: PPC_5674; sarcosine oxidase, subunit gamma: soxG. Alternatively: Sarcosine + 2 Oxidized ferredoxin + H2O <=> Glycine + Formaldehyde + 2 Reduced ferredoxin + 2 H+ (R13029, EC 1.5.7.3). Catalysed by N,N-dimethylglycine/sarcosine dehydrogenase: PPC_5686; N,N-dimethylglycine/sarcosine dehydrogenase ferredoxin subunit: PPC_5685; N,N-dimethylglycine/sarcosine catabolism electron transfer flavoprotein subunit alpha: PPC_5684; N,N-dimethylglycine/sarcosine catabolism electron transfer flavoprotein subunit beta: PPC_5683.
(4) Glycine <=> L-Serine. 5,10-Methylenetetrahydrofolate + Glycine + H2O <=> Tetrahydrofolate + L-Serine (R00945, EC 2.1.2.1). Catalysed by glycine hydroxymethyltransferase: glyA_1 (PPC_5027), glyA (PPC_5321), glyA1 (PPC_5676).
(5) L-Serine <=> Pyruvate. L-Serine <=> Pyruvate + Ammonia (R00220, EC 4.3.1.17, 4.3.1.19). Catalysed by L-serine dehydratase: PPC_1016, tdcG (PPC_4744), PPC_5707; threonine dehydratase: ilvA_2 (PPC_3126), PPC_3540, PPC_5854.

[Shikimate pathway, phosphoenolpyruvate + erythrose-4P => chorismate (module M00022, complete in this genome)]
(1) Phosphoenolpyruvate + D-Erythrose 4-phosphate <=> 2-Dehydro-3-deoxy-D-arabino-heptonate 7-phosphate. Reaction R01826. No gene is listed for this step.
(2) 2-Dehydro-3-deoxy-D-arabino-heptonate 7-phosphate <=> 3-Dehydroquinate. 2-Dehydro-3-deoxy-D-arabino-heptonate 7-phosphate <=> 3-Dehydroquinate + Orthophosphate (R03083, EC 4.2.3.4). Catalysed by 3-dehydroquinate synthase: aroB (PPC_0465), PPC_5493.
(3) 3-Dehydroquinate <=> 3-Dehydroshikimate. 3-Dehydroquinate <=> 3-Dehydroshikimate + H2O (R03084, EC 4.2.1.10). Catalysed by 3-dehydroquinate dehydratase II: PPC_0687, PPC_5353.
(4) 3-Dehydroshikimate <=> Shikimate. Shikimate + NADP+ <=> 3-Dehydroshikimate + NADPH + H+ (R02413, EC 1.1.1.25). Catalysed by shikimate dehydrogenase: aroE (PPC_0030), PPC_4100.
(5) Shikimate <=> Shikimate 3-phosphate. ATP + Shikimate <=> ADP + Shikimate 3-phosphate (R02412, EC 2.7.1.71). Catalysed by shikimate kinase: aroK (PPC_0464).
(6) Shikimate 3-phosphate <=> 5-O-(1-Carboxyvinyl)-3-phosphoshikimate. Phosphoenolpyruvate + Shikimate 3-phosphate <=> Orthophosphate + 5-O-(1-Carboxyvinyl)-3-phosphoshikimate (R03460, EC 2.5.1.19). Catalysed by 3-phosphoshikimate 1-carboxyvinyltransferase: PPC_4756; cyclohexadieny/prephenate dehydrogenase / 3-phosphoshikimate 1-carboxyvinyltransferase: aroA (PPC_4420).
(7) 5-O-(1-Carboxyvinyl)-3-phosphoshikimate <=> Chorismate. 5-O-(1-Carboxyvinyl)-3-phosphoshikimate <=> Chorismate + Orthophosphate (R01714, EC 4.2.3.5). Catalysed by chorismate synthase: aroC (PPC_4458).

[Tryptophan biosynthesis, chorismate => tryptophan (module M00023, complete in this genome)]
(1) Chorismate <=> Anthranilate. Chorismate + Ammonia <=> Anthranilate + Pyruvate + H2O (R00985, EC 4.1.3.27). Catalysed by anthranilate synthase component I: PPC_5575; anthranilate synthase component II: PPC_5569. Alternatively: Chorismate + L-Glutamine <=> Anthranilate + Pyruvate + L-Glutamate (R00986, EC 4.1.3.27). Catalysed by anthranilate synthase component I: PPC_5575; anthranilate synthase component II: PPC_5569.
(2) Anthranilate <=> N-(5-Phospho-D-ribosyl)anthranilate. N-(5-Phospho-D-ribosyl)anthranilate + Diphosphate <=> Anthranilate + 5-Phospho-alpha-D-ribose 1-diphosphate (R01073, EC 2.4.2.18). Catalysed by anthranilate phosphoribosyltransferase: trpD (PPC_5568).
(3) N-(5-Phospho-D-ribosyl)anthranilate <=> 1-(2-Carboxyphenylamino)-1-deoxy-D-ribulose 5-phosphate (R03509, EC 5.3.1.24). Catalysed by phosphoribosylanthranilate isomerase: PPC_2089.
(4) 1-(2-Carboxyphenylamino)-1-deoxy-D-ribulose 5-phosphate <=> Indoleglycerol phosphate. 1-(2-Carboxyphenylamino)-1-deoxy-D-ribulose 5-phosphate <=> Indoleglycerol phosphate + CO2 + H2O (R03508, EC 4.1.1.48). Catalysed by indole-3-glycerol phosphate synthase: trpC (PPC_5567).
(5) Indoleglycerol phosphate <=> L-Tryptophan. L-Serine + Indoleglycerol phosphate <=> L-Tryptophan + D-Glyceraldehyde 3-phosphate + H2O (R02722, EC 4.2.1.20). Catalysed by tryptophan synthase alpha chain: trpA (PPC_0040); tryptophan synthase beta chain: PPC_0041.

[Ornithine biosynthesis, glutamate => ornithine (module M00028, complete in this genome)]
(1) L-Glutamate <=> N-Acetyl-L-glutamate. Acetyl-CoA + L-Glutamate <=> CoA + N-Acetyl-L-glutamate (R00259, EC 2.3.1.1). Catalysed by glutamate N-acetyltransferase / amino-acid N-acetyltransferase: argJ (PPC_4788); amino-acid N-acetyltransferase: PPC_5888.
(2) N-Acetyl-L-glutamate <=> N-Acetyl-L-glutamate 5-phosphate. ATP + N-Acetyl-L-glutamate <=> ADP + N-Acetyl-L-glutamate 5-phosphate (R02649, EC 2.7.2.8). Catalysed by acetylglutamate kinase: PPC_6008.
(3) N-Acetyl-L-glutamate 5-phosphate <=> N-Acetyl-L-glutamate 5-semialdehyde. N-Acetyl-L-glutamate 5-semialdehyde + Orthophosphate + NADP+ <=> N-Acetyl-L-glutamate 5-phosphate + NADPH + H+ (R03443, EC 1.2.1.38). Catalysed by N-acetyl-gamma-glutamyl-phosphate reductase: argC (PPC_5557).
(4) N-Acetyl-L-glutamate 5-semialdehyde <=> N-Acetylornithine. N-Acetylornithine + 2-Oxoglutarate <=> N-Acetyl-L-glutamate 5-semialdehyde + L-Glutamate (R02283, EC 2.6.1.11). Catalysed by acetylornithine/N-succinyldiaminopimelate aminotransferase: argD, pqqI.
(5) N-Acetylornithine <=> L-Ornithine. N-Acetylornithine + H2O <=> Acetate + L-Ornithine (R00669, EC 3.5.1.16). Catalysed by acetylornithine deacetylase: argE (PPC_3678), PPC_5889. Alternatively: N-Acetylornithine + L-Glutamate <=> L-Ornithine + N-Acetyl-L-glutamate (R02282, EC 2.3.1.35). Catalysed by glutamate N-acetyltransferase / amino-acid N-acetyltransferase: argJ.

[Pyrimidine degradation, uracil => beta-alanine, thymine => 3-aminoisobutanoate (module M00046, complete in this genome)]
(1) Uracil <=> 5,6-Dihydrouracil. 5,6-Dihydrouracil + NAD+ <=> Uracil + NADH + H+ (R00977, EC 1.3.1.1). Catalysed by dihydropyrimidine dehydrogenase (NAD+) subunit PreT: PPC_2591; dihydropyrimidine dehydrogenase (NAD+) subunit PreA: pyrD (PPC_2590).
(2) 5,6-Dihydrouracil <=> 3-Ureidopropionate. 5,6-Dihydrouracil + H2O <=> 3-Ureidopropionate (R02269, EC 3.5.2.2). Catalysed by dihydropyrimidinase: PPC_2592.
(3) 3-Ureidopropionate <=> beta-Alanine. 3-Ureidopropionate + H2O <=> beta-Alanine + CO2 + Ammonia (R00905, EC 3.5.1.6). Catalysed by beta-ureidopropionase / N-carbamoyl-L-amino-acid hydrolase: PPC_2594, PPC_3820, PPC_4238.
(4) New starting compound: Thymine <=> (R)-5,6-Dihydrothymine. (R)-5,6-Dihydrothymine + NAD+ <=> Thymine + NADH + H+ (R11026, EC 1.3.1.1). Catalysed by dihydropyrimidine dehydrogenase (NAD+) subunit PreT: PPC_2591; dihydropyrimidine dehydrogenase (NAD+) subunit PreA: pyrD.
(5) (R)-5,6-Dihydrothymine <=> (R)-3-Ureidoisobutyrate. (R)-5,6-Dihydrothymine + H2O <=> (R)-3-Ureidoisobutyrate (R03055, EC 3.5.2.2). Catalysed by dihydropyrimidinase: PPC_2592.
(6) (R)-3-Ureidoisobutyrate <=> (R)-3-Amino-2-methylpropanoate. (R)-3-Ureidoisobutyrate + H2O <=> (R)-3-Amino-2-methylpropanoate + CO2 + Ammonia (R04666, EC 3.5.1.6). Catalysed by beta-ureidopropionase / N-carbamoyl-L-amino-acid hydrolase: PPC_2594, PPC_3820, PPC_4238.

[Histidine degradation, histidine => N-formiminoglutamate => glutamate (module M00045, complete in this genome)]
(1) L-Histidine <=> Urocanate. L-Histidine <=> Urocanate + Ammonia (R01168, EC 4.3.1.3). Catalysed by histidine ammonia-lyase: PPC_0419, PPC_0420.
(2) Urocanate <=> 4-Imidazolone-5-propanoate. 4-Imidazolone-5-propanoate <=> Urocanate + H2O (R02914, EC 4.2.1.49). Catalysed by urocanate hydratase: PPC_0414.
(3) 4-Imidazolone-5-propanoate <=> N-Formimino-L-glutamate. 4-Imidazolone-5-propanoate + H2O <=> N-Formimino-L-glutamate (R02288, EC 3.5.2.7). Catalysed by imidazolonepropionase: hutI (PPC_0423).
(4) N-Formimino-L-glutamate <=> N-Formyl-L-glutamate. N-Formimino-L-glutamate + H2O <=> N-Formyl-L-glutamate + Ammonia (R02286, EC 3.5.3.13). Catalysed by formimidoylglutamate deiminase: PPC_0411.
(5) N-Formyl-L-glutamate <=> L-Glutamate. N-Formyl-L-glutamate + H2O <=> Formate + L-Glutamate (R00525, EC 3.5.1.68). Catalysed by N-formylglutamate deformylase: hutG_2 (PPC_0424).
  Alternative to steps 4-5: N-Formimino-L-glutamate <=> L-Glutamate. N-Formimino-L-glutamate + H2O <=> L-Glutamate + Formamide (R02285, EC 3.5.3.8). Catalysed by formiminoglutamase: hutG_1 (PPC_0359).

[Und-P-alpha-L-Ara4N biosynthesis, UDP-Glc => UDP-L-Ara4FN => Und-P-alpha-L-Ara4N (module M00761, complete in this genome)]
(1) UDP-glucose <=> UDP-glucuronate. UDP-glucose + H2O + 2 NAD+ <=> UDP-glucuronate + 2 NADH + 2 H+ (R00286, EC 1.1.1.22). Catalysed by UDPglucose 6-dehydrogenase: PPC_3078, PPC_3106.
(2) UDP-glucuronate <=> UDP-L-Ara4O. UDP-glucuronate + NAD+ <=> UDP-L-Ara4O + CO2 + NADH + H+ (R07658, EC 1.1.1.305). Catalysed by UDP-4-amino-4-deoxy-L-arabinose formyltransferase / UDP-glucuronic acid dehydrogenase (UDP-4-keto-hexauronic acid decarboxylating): PPC_3073.
(3) UDP-L-Ara4O <=> UDP-L-Ara4N. UDP-L-Ara4O + L-Glutamate <=> UDP-L-Ara4N + 2-Oxoglutarate (R07659, EC 2.6.1.87). Catalysed by UDP-4-amino-4-deoxy-L-arabinose-oxoglutarate aminotransferase: arnB (PPC_3071).
(4) UDP-L-Ara4N <=> UDP-L-Ara4FN. 10-Formyltetrahydrofolate + UDP-L-Ara4N <=> Tetrahydrofolate + UDP-L-Ara4FN (R07660, EC 2.1.2.13). Catalysed by UDP-4-amino-4-deoxy-L-arabinose formyltransferase / UDP-glucuronic acid dehydrogenase (UDP-4-keto-hexauronic acid decarboxylating): PPC_3073.
(5) UDP-L-Ara4FN <=> Undecaprenyl phosphate alpha-L-Ara4FN. UDP-L-Ara4FN + di-trans,poly-cis-Undecaprenyl phosphate <=> Undecaprenyl phosphate alpha-L-Ara4FN + UDP (R07661, EC 2.4.2.53). Catalysed by undecaprenyl-phosphate 4-deoxy-4-formamido-L-arabinose transferase: PPC_3072.
(6) Undecaprenyl phosphate alpha-L-Ara4FN <=> Undecaprenyl phosphate alpha-L-Ara4N. Undecaprenyl phosphate alpha-L-Ara4FN + H2O <=> Undecaprenyl phosphate alpha-L-Ara4N + Formate (R07662, EC 3.5.1.-). Catalysed by undecaprenyl phosphate-alpha-L-ara4FN deformylase: PPC_3074.

[Pyrimidine deoxyribonucleotide biosynthesis, UDP => dTTP (module M00938, complete in this genome)]
(1) UDP <=> dUDP. Reaction R02018 (PPC_4585, PPC_4628), as in step 7 of module M00053.
(2) dUDP <=> dUTP. Reaction R02331 (ndk), as in step 8 of module M00053.
(3) dUTP <=> dUMP. dUTP + H2O <=> dUMP + Diphosphate (R02100, EC 3.6.1.23). Catalysed by dUTP diphosphatase: dut (PPC_6006).
(4) dUMP <=> dTMP. dUMP + 5,10-Methylenetetrahydrofolate <=> Dihydrofolate + dTMP (R02101, EC 2.1.1.45). Catalysed by thymidylate synthase: thyA (PPC_5844).
(5) dTMP <=> dTDP. ATP + dTMP <=> ADP + dTDP (R02094, EC 2.7.4.9). Catalysed by dTMP kinase: tmk (PPC_1849).
(6) dTDP <=> dTTP. ATP + dTDP <=> ADP + dTTP (R02093, EC 2.7.4.6). Catalysed by nucleoside-diphosphate kinase: ndk.

[Adenine ribonucleotide degradation, AMP => Urate (module M00958, complete in this genome)]
(1) AMP <=> IMP. Reaction R00181. No gene is listed for this step.
(2) IMP <=> Inosine. IMP + H2O <=> Inosine + Orthophosphate (R01126, EC 3.1.3.5, 3.1.3.-). Catalysed by 5'/3'-nucleotidase: surE (PPC_1243); GMP/IMP 5'-nucleotidase: PPC_0309.
(3) From the substrate of step 1: AMP <=> Adenosine. AMP + H2O <=> Adenosine + Orthophosphate (R00183, EC 3.1.3.5). Catalysed by 5'/3'-nucleotidase: surE.
(4) Adenosine <=> Inosine. Adenosine + H2O <=> Inosine + Ammonia (R01560, EC 3.5.4.4). Catalysed by purine-nucleoside/S-methyl-5'-thioadenosine phosphorylase / adenosine deaminase: PPC_5170, PPC_5279.
(5) Inosine <=> Hypoxanthine. Inosine + Orthophosphate <=> Hypoxanthine + alpha-D-Ribose 1-phosphate (R01863, EC 2.4.2.1). Catalysed by purine-nucleoside/S-methyl-5'-thioadenosine phosphorylase / adenosine deaminase: PPC_5170, PPC_5279; purine/pyrimidine-nucleoside phosphorylase: PPC_4298.
(6) Hypoxanthine <=> Xanthine. Hypoxanthine + NAD+ + H2O <=> Xanthine + NADH + H+ (R01768, EC 1.17.1.4). Catalysed by xanthine dehydrogenase small subunit: PPC_1942; xanthine dehydrogenase large subunit: xdhB (PPC_1941).
(7) Xanthine <=> Urate. Xanthine + NAD+ + H2O <=> Urate + NADH + H+ (R02103, EC 1.17.1.4). Catalysed by xanthine dehydrogenase small subunit: PPC_1942; xanthine dehydrogenase large subunit: xdhB.

[UDP-MurNAc biosynthesis, Fru-6P => UDP-MurNAc (module M00995, complete in this genome)]
(1) D-Fructose 6-phosphate <=> D-Glucosamine 6-phosphate. Reaction R00768. No gene is listed for this step.
(2) D-Glucosamine 6-phosphate <=> alpha-D-Glucosamine 1-phosphate. alpha-D-Glucosamine 1-phosphate <=> D-Glucosamine 6-phosphate (R02060, EC 5.4.2.10). Catalysed by phosphoglucosamine mutase: glmM (PPC_0873).
(3) alpha-D-Glucosamine 1-phosphate <=> N-Acetyl-alpha-D-glucosamine 1-phosphate. Acetyl-CoA + alpha-D-Glucosamine 1-phosphate <=> CoA + N-Acetyl-alpha-D-glucosamine 1-phosphate (R05332, EC 2.3.1.157). Catalysed by bifunctional UDP-N-acetylglucosamine pyrophosphorylase / glucosamine-1-phosphate N-acetyltransferase: PPC_6168.
(4) N-Acetyl-alpha-D-glucosamine 1-phosphate <=> UDP-N-acetyl-alpha-D-glucosamine. UTP + N-Acetyl-alpha-D-glucosamine 1-phosphate <=> Diphosphate + UDP-N-acetyl-alpha-D-glucosamine (R00416, EC 2.7.7.23). Catalysed by bifunctional UDP-N-acetylglucosamine pyrophosphorylase / glucosamine-1-phosphate N-acetyltransferase: PPC_6168.
(5) UDP-N-acetyl-alpha-D-glucosamine <=> UDP-N-acetyl-3-(1-carboxyvinyl)-D-glucosamine. Phosphoenolpyruvate + UDP-N-acetyl-alpha-D-glucosamine <=> UDP-N-acetyl-3-(1-carboxyvinyl)-D-glucosamine + Orthophosphate (R00660, EC 2.5.1.7). Catalysed by UDP-N-acetylglucosamine 1-carboxyvinyltransferase: PPC_0962.
(6) UDP-N-acetyl-3-(1-carboxyvinyl)-D-glucosamine <=> UDP-N-acetylmuramate. UDP-N-acetylmuramate + NAD+ <=> UDP-N-acetyl-3-(1-carboxyvinyl)-D-glucosamine + NADH + H+ (R03191, EC 1.3.1.98). Catalysed by UDP-N-acetylmuramate dehydrogenase: murB (PPC_1830). Alternatively: UDP-N-acetylmuramate + NADP+ <=> UDP-N-acetyl-3-(1-carboxyvinyl)-D-glucosamine + NADPH + H+ (R03192, EC 1.3.1.98). Catalysed by UDP-N-acetylmuramate dehydrogenase: murB.

[Guanine ribonucleotide biosynthesis, IMP => GDP,GTP (module M00050, complete in this genome)]
(1) IMP <=> Xanthosine 5'-phosphate. IMP + NAD+ + H2O <=> Xanthosine 5'-phosphate + NADH + H+ (R01130, EC 1.1.1.205). Catalysed by IMP dehydrogenase: PPC_4950.
(2) Xanthosine 5'-phosphate <=> GMP. ATP + Xanthosine 5'-phosphate + Ammonia <=> AMP + Diphosphate + GMP (R01230, EC 6.3.5.2). Catalysed by GMP synthase (glutamine-hydrolysing): guaA (PPC_4949). Alternatively: ATP + Xanthosine 5'-phosphate + L-Glutamine + H2O <=> AMP + Diphosphate + GMP + L-Glutamate (R01231, EC 6.3.5.2). Catalysed by GMP synthase (glutamine-hydrolysing): guaA.
(3) GMP <=> GDP. ATP + GMP <=> ADP + GDP (R00332, EC 2.7.4.8). Catalysed by guanylate kinase: gmk (PPC_6014).
(4) GDP <=> GTP. ATP + GDP <=> ADP + GTP (R00330, EC 2.7.4.6). Catalysed by nucleoside-diphosphate kinase: ndk.

[Pyrimidine ribonucleotide biosynthesis, UMP => UDP/UTP,CDP/CTP (module M00052, complete in this genome)]
(1) UMP <=> UDP. ATP + UMP <=> ADP + UDP (R00158, EC 2.7.4.22). Catalysed by uridylate kinase: pyrH (PPC_1216).
(2) UDP <=> UTP. ATP + UDP <=> ADP + UTP (R00156, EC 2.7.4.6). Catalysed by nucleoside-diphosphate kinase: ndk.
(3) UTP <=> CTP. ATP + UTP + Ammonia <=> ADP + Orthophosphate + CTP (R00571, EC 6.3.4.2). Catalysed by CTP synthase: pyrG (PPC_1233). Alternatively: ATP + UTP + L-Glutamine + H2O <=> ADP + Orthophosphate + CTP + L-Glutamate (R00573, EC 6.3.4.2). Catalysed by CTP synthase: pyrG.
(4) CTP <=> CDP. ATP + CDP <=> ADP + CTP (R00570, EC 2.7.4.6). Catalysed by nucleoside-diphosphate kinase: ndk.

[Tyrosine degradation, tyrosine => homogentisate (module M00044, complete in this genome)]
(1) L-Tyrosine <=> 3-(4-Hydroxyphenyl)pyruvate. L-Tyrosine + 2-Oxoglutarate <=> 3-(4-Hydroxyphenyl)pyruvate + L-Glutamate (R00734, EC 2.6.1.1, 2.6.1.57, 2.6.1.9). Catalysed by aspartate aminotransferase: PPC_2156; aspartate aminotransferase: PPC_1662; histidinol-phosphate aminotransferase: PPC_0965, hisC_2; aromatic-amino-acid transaminase: PPC_2068.
(2) 3-(4-Hydroxyphenyl)pyruvate <=> Homogentisate. 3-(4-Hydroxyphenyl)pyruvate + Oxygen <=> Homogentisate + CO2 (R02521, EC 1.13.11.27). Catalysed by 4-hydroxyphenylpyruvate dioxygenase: PPC_3411.
(3) Homogentisate <=> 4-Maleylacetoacetate. Homogentisate + Oxygen <=> 4-Maleylacetoacetate (R02519, EC 1.13.11.5). Catalysed by homogentisate 1,2-dioxygenase: PPC_1002.
(4) 4-Maleylacetoacetate <=> 4-Fumarylacetoacetate (R03181, EC 5.2.1.2). Catalysed by maleylacetoacetate isomerase: maiA (PPC_1004).
(5) 4-Fumarylacetoacetate <=> Acetoacetate + Fumarate. Acetoacetate + Fumarate <=> 4-Fumarylacetoacetate + H2O (R01364, EC 3.7.1.2). Catalysed by fumarylacetoacetase: PPC_1003.

[Citrate cycle, second carbon oxidation, 2-oxoglutarate => oxaloacetate (module M00011, complete in this genome)]
(1) 2-Oxoglutarate + Enzyme N6-(lipoyl)lysine => [Dihydrolipoyllysine-residue succinyltransferase] S-succinyldihydrolipoyllysine. 2-Oxoglutarate + Thiamin diphosphate <=> 3-Carboxy-1-hydroxypropyl-ThPP + CO2 (R00621, EC 1.2.4.2). Catalysed by 2-oxoglutarate dehydrogenase E1 component: sucA (PPC_1772). Then: 3-Carboxy-1-hydroxypropyl-ThPP + Enzyme N6-(lipoyl)lysine <=> [Dihydrolipoyllysine-residue succinyltransferase] S-succinyldihydrolipoyllysine + Thiamin diphosphate (R03316, EC 1.2.4.2). Catalysed by 2-oxoglutarate dehydrogenase E1 component: sucA. Alternatively: 2-Oxoglutarate + Enzyme N6-(lipoyl)lysine <=> [Dihydrolipoyllysine-residue succinyltransferase] S-succinyldihydrolipoyllysine + CO2 (R01700, EC 1.2.4.2). Catalysed by 2-oxoglutarate dehydrogenase E1 component: sucA.
(2) [Dihydrolipoyllysine-residue succinyltransferase] S-succinyldihydrolipoyllysine => Succinyl-CoA + Enzyme N6-(dihydrolipoyl)lysine. Succinyl-CoA + Enzyme N6-(dihydrolipoyl)lysine <=> CoA + [Dihydrolipoyllysine-residue succinyltransferase] S-succinyldihydrolipoyllysine (R02570, EC 2.3.1.61). Catalysed by 2-oxoglutarate dehydrogenase E2 component (dihydrolipoamide succinyltransferase): PPC_1773.
(3) Enzyme N6-(dihydrolipoyl)lysine <=> Enzyme N6-(lipoyl)lysine. Reaction R07618 (lpdA_2, lpdA_1, PPC_2575), as in step 4 of module M00036.
(4) Succinyl-CoA <=> Succinate. ATP + Succinate + CoA <=> ADP + Orthophosphate + Succinyl-CoA (R00405, EC 6.2.1.5). Catalysed by succinyl-CoA synthetase alpha subunit: PPC_1776; succinyl-CoA synthetase beta subunit: sucC (PPC_1775). Alternatively: Succinyl-CoA + Acetate <=> Acetyl-CoA + Succinate (R10343, EC 2.8.3.18). Catalysed by succinyl-CoA:acetate CoA-transferase: PPC_0118.
(5) Succinate <=> Fumarate. Reaction R02164 (sdhA, sdhB, PPC_1768, PPC_1769), as in step 6 of module M00982.
(6) Fumarate <=> (S)-Malate. Reaction R01082 (PPC_4809, fumC, fumC_2, PPC_4438), as in step 7 of module M00982.
(7) (S)-Malate <=> Oxaloacetate. Reaction R00342 or R00361. No gene is listed for this step.
